One subsystem of 213.62 (emmamglass/Bacterial_Pathogens_GENRE_Database), a genome-scale metabolic model of Helicobacter cinaedi: 11 reactions and 6 genes.
The model file names no subsystems; reactions are grouped by the subsystem or pathway that their identifiers have in BiGG, VMH, KEGG or MetaCyc, so a group may be only a fragment of its pathway.
The model names genes by KEGG entries, such as csm:CSUB8521_1494. These are probably homologs, not this organism's own genes.

- L-methylmalonyl-CoA ⇌ D-methylmalonyl-CoA in the cytosol. Methylmalonyl-Coa Epimerase (EC 5.1.99.1), encoded by csm:CSUB8521_1494 or cjb:BN148_1301.
- Isovaleryl-CoA + FAD ⇌ Dimethylacryloyl-CoA + FADH2 in the cytosol. Isovaleryl-Coa Dehydrogenase (EC 1.3.8.4, 1.3.99.10, 1.3.99.3), encoded by wsu:WS1829.
- 2-Oxoglutarate + L-Valine ⇌ L-Glutamate + 3-Methyl-2-oxobutanoate in the cytosol. Valine Transaminase (EC 2.6.1.42, 2.6.1.6), encoded by hcb:HCBAA847_1353.
- 2-Oxoglutarate + L-Isoleucine ⇌ 3MOP + L-Glutamate in the cytosol. Isoleucine Transaminase (EC 2.6.1.42), encoded by hcb:HCBAA847_1353.
- 2-Oxoglutarate + L-Leucine ⇌ 4MOP + L-Glutamate in the cytosol. BRANCHED-CHAINAMINOTRANSFERLEU-RXN (EC 2.6.1.42, 2.6.1.6, 2.6.1.67), encoded by hcb:HCBAA847_1353.
- TPP + H+ + 4MOP ⇌ 3-Methyl-1-hydroxybutyl-TPP + CO2 in the cytosol. 3-methyl-2-oxobutanoate dehydrogenase, 4-Methyl-2-oxopentanoate transforming (EC 1.2.4.4), encoded by stq:Spith_2022 or vbl:L21SP4_02476.
- Lipoamide + 3-Methyl-1-hydroxybutyl-TPP ⇌ S-(3-Methylbutanoyl)-dihydrolipoamide-E + TPP + H+ in the cytosol. rxn07433 (EC 1.2.4.4), encoded by stq:Spith_2022 or vbl:L21SP4_02476.
- Lipoamide + 2-Methyl-1-hydroxybutyl-TPP ⇌ S-(2-Methylbutanoyl)-dihydrolipoamide-E + TPP + H+ in the cytosol. rxn07435 (EC 1.2.4.4), encoded by stq:Spith_2022 or vbl:L21SP4_02476.
- TPP + H+ + 3MOP ⇌ CO2 + 2-Methyl-1-hydroxybutyl-TPP in the cytosol. 3-methyl-2-oxobutanoate dehydrogenase, 3-Methyl-2-oxopentanoate transforming (EC 1.2.4.4), encoded by stq:Spith_2022 or vbl:L21SP4_02476.
- 2-Methyl-1-hydroxypropyl-TPP + Lipoamide ⇌ TPP + S-(2-Methylpropionyl)-dihydrolipoamide in the cytosol. 3-methyl-2-oxobutanoate dehydrogenase, 2-Methyl-1-hydroxypropyl-ThPP transforming (EC 1.2.4.4), encoded by stq:Spith_2022 or vbl:L21SP4_02476.
- TPP + H+ + 3-Methyl-2-oxobutanoate ⇌ CO2 + 2-Methyl-1-hydroxypropyl-TPP in the cytosol. 3-methyl-2-oxobutanoate dehydrogenase (EC 1.2.4.4), encoded by stq:Spith_2022 or vbl:L21SP4_02476.

Genes: csm:CSUB8521_1494, cjb:BN148_1301, wsu:WS1829, hcb:HCBAA847_1353, stq:Spith_2022, vbl:L21SP4_02476

Subsystem: Valine, leucine and isoleucine degradation